Peptide metabolism in Salmonella enterica subsp enterica serovar Newport str CVM 35199
Subsystem of AGORA2 Salmonella enterica subsp enterica serovar Newport str CVM 35199, a genome-scale metabolic model of Salmonella enterica subsp enterica serovar Newport str CVM 35199, version 2.01. It holds 18 reactions and 9 genes.

- L-alanyl-L-aspartate + H2O <-> L-alanine + L-aspartate in the cytosol. Hydrolysis of L-alanyl-L-aspartate (EC 3.4.11.23), encoded by (SEEN199_RS44995 or WP_001018214.1) or SEEN199_RS39885 or SEEN199_RS34650 or SEEN199_RS36740 or SEEN199_RS28905 or (WP_000133541.1 or SEEN199_RS37235) or (SEEN199_RS39660 or SEEN199_RS28905).
- L-alanyl-L-glutamine + H2O <-> L-alanine + L-glutamine in the cytosol. Hydrolysis of L-alanyl-L-glutamine (EC 3.4.11.23), encoded by (WP_001018214.1 or SEEN199_RS44995) or SEEN199_RS39885 or SEEN199_RS34650 or SEEN199_RS36740 or SEEN199_RS28905 or (SEEN199_RS37235 or WP_000133541.1) or (SEEN199_RS39660 or SEEN199_RS28905).
- L-alanyl-L-glutamate + H2O <-> L-alanine + L-glutamate in the cytosol. Hydrolysis of L-alanyl-L-glutamate (EC 3.4.11.23), encoded by (WP_001018214.1 or SEEN199_RS44995) or SEEN199_RS39885 or SEEN199_RS34650 or SEEN199_RS36740 or SEEN199_RS28905 or (SEEN199_RS37235 or WP_000133541.1) or (SEEN199_RS39660 or SEEN199_RS28905).
- L-alanylglycine + H2O <-> L-alanine + Glycine in the cytosol. Hydrolysis of L-alanylglycine (EC 3.4.11.23), encoded by (SEEN199_RS44995 or WP_001018214.1) or SEEN199_RS39885 or SEEN199_RS34650 or SEEN199_RS36740 or SEEN199_RS28905 or (SEEN199_RS37235 or WP_000133541.1) or (SEEN199_RS28905 or SEEN199_RS39660).
- L-alanyl-L-histidine + H2O <-> L-alanine + L-histidine in the cytosol. Hydrolysis of L-alanyl-L-histidine (EC 3.4.11.23), encoded by (WP_001018214.1 or SEEN199_RS44995) or SEEN199_RS39885 or SEEN199_RS34650 or SEEN199_RS36740 or SEEN199_RS28905 or (WP_000133541.1 or SEEN199_RS37235) or (SEEN199_RS28905 or SEEN199_RS39660).
- L-alanyl-L-leucine + H2O <-> L-alanine + L-leucine in the cytosol. Hydrolysis of L-alanyl-L-leucine (EC 3.4.11.23), encoded by (WP_001018214.1 or SEEN199_RS44995) or SEEN199_RS39885 or SEEN199_RS34650 or SEEN199_RS36740 or SEEN199_RS28905 or (SEEN199_RS37235 or WP_000133541.1) or (SEEN199_RS28905 or SEEN199_RS39660).
- L-alanyl-L-threonine + H2O <-> L-alanine + L-threonine in the cytosol. Hydrolysis of L-alanyl-L-threonine (EC 3.4.11.23), encoded by (WP_001018214.1 or SEEN199_RS44995) or SEEN199_RS39885 or SEEN199_RS34650 or SEEN199_RS36740 or SEEN199_RS28905 or (WP_000133541.1 or SEEN199_RS37235) or (SEEN199_RS28905 or SEEN199_RS39660).
- H2O + L-methionyl-L-alanine <-> L-alanine + L-methionine in the cytosol. Hydrolysis of L-methionyl-L-alanine (EC 3.4.11.23), encoded by (WP_001018214.1 or SEEN199_RS44995) or SEEN199_RS39885 or SEEN199_RS34650 or SEEN199_RS36740 or SEEN199_RS28905 or (SEEN199_RS37235 or WP_000133541.1) or (SEEN199_RS28905 or SEEN199_RS39660).
- Glycyl-L-methionine + H2O <-> Glycine + L-methionine in the cytosol. Hydrolysis of Glycyl-L-methionine (EC 3.4.11.23), encoded by (SEEN199_RS44995 or WP_001018214.1) or SEEN199_RS39885 or SEEN199_RS34650 or SEEN199_RS36740 or SEEN199_RS28905 or (SEEN199_RS37235 or WP_000133541.1) or (SEEN199_RS39660 or SEEN199_RS28905).
- Glycyl-L-asparagine + H2O <-> L-asparagine + Glycine in the cytosol. Hydrolysis of Glycyl-L-asparagine (EC 3.4.11.23), encoded by (SEEN199_RS44995 or WP_001018214.1) or SEEN199_RS39885 or SEEN199_RS34650 or SEEN199_RS36740 or SEEN199_RS28905 or (WP_000133541.1 or SEEN199_RS37235) or (SEEN199_RS39660 or SEEN199_RS28905).
- Glycyl-L-aspartate + H2O <-> L-aspartate + Glycine in the cytosol. Hydrolysis of Glycyl-L-aspartate (EC 3.4.11.23), encoded by (SEEN199_RS44995 or WP_001018214.1) or SEEN199_RS39885 or SEEN199_RS34650 or SEEN199_RS36740 or SEEN199_RS28905 or (WP_000133541.1 or SEEN199_RS37235) or (SEEN199_RS28905 or SEEN199_RS39660).
- Glycyl-L-glutamine + H2O <-> L-glutamine + Glycine in the cytosol. Hydrolysis of Glycyl-L-glutamine (EC 3.4.11.23), encoded by (SEEN199_RS44995 or WP_001018214.1) or SEEN199_RS39885 or SEEN199_RS34650 or SEEN199_RS36740 or SEEN199_RS28905 or (WP_000133541.1 or SEEN199_RS37235) or (SEEN199_RS39660 or SEEN199_RS28905).
- Glycyl-L-glutamate + H2O <-> L-glutamate + Glycine in the cytosol. Hydrolysis of Glycyl-L-glutamate (EC 3.4.11.23), encoded by (SEEN199_RS44995 or WP_001018214.1) or SEEN199_RS39885 or SEEN199_RS34650 or SEEN199_RS36740 or SEEN199_RS28905 or (SEEN199_RS37235 or WP_000133541.1) or (SEEN199_RS28905 or SEEN199_RS39660).
- Glycylleucine + H2O <-> Glycine + L-leucine in the cytosol. Hydrolysis of Glycylleucine (EC 3.4.11.2), encoded by (WP_001018214.1 or SEEN199_RS44995) or SEEN199_RS39885 or SEEN199_RS34650 or SEEN199_RS36740 or SEEN199_RS28905 or (SEEN199_RS37235 or WP_000133541.1) or (SEEN199_RS39660 or SEEN199_RS28905).
- Glycylphenylalanine + H2O <-> Glycine + L-phenylalanine in the cytosol. Hydrolysis of Glycylphenylalanine (EC 3.4.11.2), encoded by (SEEN199_RS44995 or WP_001018214.1) or SEEN199_RS39885 or SEEN199_RS34650 or SEEN199_RS36740 or SEEN199_RS28905 or (SEEN199_RS37235 or WP_000133541.1) or (SEEN199_RS28905 or SEEN199_RS39660).
- Glycylproline + H2O <-> Glycine + L-proline in the cytosol. Hydrolysis of Prolylglycine (EC 3.4.13.18), encoded by (WP_001018214.1 or SEEN199_RS44995) or SEEN199_RS39885 or SEEN199_RS34650 or SEEN199_RS36740 or SEEN199_RS28905 or (SEEN199_RS37235 or WP_000133541.1) or (SEEN199_RS39660 or SEEN199_RS28905).
- Glycyl-L-tyrosine + H2O <-> Glycine + L-tyrosine in the cytosol. Hydrolysis of Glycyl-L-tyrosine (EC 3.4.11.23), encoded by (SEEN199_RS44995 or WP_001018214.1) or SEEN199_RS39885 or SEEN199_RS34650 or SEEN199_RS36740 or SEEN199_RS28905 or (SEEN199_RS37235 or WP_000133541.1) or (SEEN199_RS28905 or SEEN199_RS39660).
- Gly-Cys + H2O -> L-cysteine + Glycine in the cytosol. Gly-Cys aminopeptidase, encoded by (SEEN199_RS44995 or WP_001018214.1) or SEEN199_RS39885 or SEEN199_RS34650 or SEEN199_RS36740 or SEEN199_RS28905 or (WP_000133541.1 or SEEN199_RS37235) or (SEEN199_RS39660 or SEEN199_RS28905).

Genes: SEEN199_RS44995, WP_001018214.1, SEEN199_RS39885, SEEN199_RS34650, SEEN199_RS36740, SEEN199_RS28905, WP_000133541.1, SEEN199_RS37235, SEEN199_RS39660